One subsystem of 1196181.4 (emmamglass/PATHGENN), a genome-scale metabolic model of Listeria monocytogenes serotype 1/2a str. 04-5457: 27 reactions and 34 genes.
The model file names no subsystems; reactions are grouped by the subsystem or pathway that their identifiers have in BiGG, VMH, KEGG or MetaCyc, so a group may be only a fragment of its pathway.
The model names genes by KEGG entries, such as lmn:LM5578_1826. These are probably homologs, not this organism's own genes.

1. L-Cystine L-Cysteine-Lyase (Deaminating), EC 4.4.1.1, 4.4.1.8
   L-Cystine + H2O <=> Thiocysteine + NH3 + Pyruvate  (cytosol)
   Genes: lmn:LM5578_1826 or fia:NA23_01565 or lmn:LM5578_2569

2. L-Serine hydro-lyase (deaminating), EC 4.3.1.17
   L-Serine <=> Dehydroalanine + H2O  (cytosol)
   Genes: lmn:LM5578_2014 or lmr:LMR479A_1923

3. Serine Acetyltransferase, EC 2.3.1.30
   Acetyl-CoA + L-Serine <=> CoA + O-Acetyl-L-serine  (cytosol)
   Genes: lmn:LM5578_0280 or mpl:Mpal_1220

4. Cysteine Synthase, EC 2.5.1.47, 2.5.1.65
   H2S + O-Acetyl-L-serine => Acetate + L-Cysteine  (cytosol)
   Genes: lmo:lmo0223

5. L-Cysteine Hydrogen-Sulfide-Lyase (Deaminating; Pyruvate-Forming), EC 4.1.99.1, 4.4.1.1, 4.4.1.28
   H2O + L-Cysteine => NH3 + Pyruvate + H+ + H2S  (cytosol)
   Genes: lmn:LM5578_1826 or fia:NA23_01565 or lmn:LM5578_2569

6. O-Acetyl-L-Homoserine:Hydrogen Sulfide S-(3-Amino-3-Carboxypropyl)Transferase, EC 2.5.1.49, 4.2.99.10
   H2S + O-Acetyl-L-homoserine => Homocysteine + Acetate  (cytosol)
   Genes: lmo:lmo0595 or tpi:TREPR_0229

7. 5-Methyltetrahydropteroyltriglutamate---Homocysteine S-Methyltransferase, EC 2.1.1.14
   5-Methyltetrahydropteroyltri-L-glutamate + Homocysteine => Tetrahydropteroyltri-L-glutamate + L-Methionine  (cytosol)
   Genes: lmr:LMR479A_1780 or lmn:LM5578_0924

8. L-Methionine methanethiol-lyase (deaminating), EC 4.4.1.11
   L-Methionine + H2O => 2-Oxobutyrate + MTTL + NH3  (cytosol)
   Genes: rfr:Rfer_4139

9. 2-keto-4-methylthiobutyrate transamination, EC 2.6.1.5, 2.6.1.57
   4-methylthio 2-oxobutyrate + L-Glutamate <=> 2-Oxoglutarate + L-Methionine  (cytosol)
   Genes: mdv:C5Q96_00430 or lmn:LM5578_0332

10. L-Cysteate:2-oxoglutarate aminotransferase, EC 2.6.1.1
   2-Oxoglutarate + L-Cysteate <=> 3-Sulfopyruvate + L-Glutamate  (cytosol)
   Genes: lmn:LM5578_2098 or pfu:PF0522

11. 3-Sulfino-L-Alanine:2-Oxoglutarate Aminotransferase, EC 2.6.1.1
   2-Oxoglutarate + 3-Sulfinoalanine <=> 3-Sulfinopyruvate + L-Glutamate  (cytosol)
   Genes: lmn:LM5578_2098 or pfu:PF0522

12. CGT, EC 2.6.1.1, 2.6.1.3
   L-Glutamate + Mercaptopyruvate <=> 2-Oxoglutarate + L-Cysteine  (cytosol)
   Genes: lmn:LM5578_2098 or pfu:PF0522

13. O-Acetyl-L-Homoserine Succinate-Lyase (Adding Cysteine), EC 2.5.1.48
   L-Cysteine + O-Acetyl-L-homoserine => Acetate + H+ + Cystathionine  (cytosol)
   Genes: lmo:lmo1680

14. O-Succinylhomoserine (Thiol)-Lyase, EC 2.5.1.48, 4.2.99.9
   L-Cysteine + O-Succinyl-L-homoserine => Succinate + H+ + (2R)-2-azaniumyl-4-{[(2R)-2-azaniumyl-2-carboxylatoethyl]sulfanyl}butanoate  (cytosol)
   Genes: lmo:lmo1680

15. Beta-cystathionase, EC 4.4.1.8
   (2R)-2-azaniumyl-4-{[(2R)-2-azaniumyl-2-carboxylatoethyl]sulfanyl}butanoate + H2O => NH3 + Pyruvate + Homocysteine  (cytosol)
   Genes: lmn:LM5578_1826 or fia:NA23_01565 or lmn:LM5578_2569

16. 5-Methyltetrahydrofolate:L-homocysteine S-methyltransferase, EC 2.1.1.13
   5-Methyltetrahydrofolate + Homocysteine <=> L-Methionine + Tetrahydrofolate  (cytosol)
   Genes: sagr:SAIL_20510 or daa:AKL17_2636

17. Methionine Adenosyltransferase, EC 2.5.1.6
   H2O + ATP + L-Methionine => Phosphate + PPi + S-Adenosyl-L-methionine + H+  (cytosol)
   Genes: lmn:LM5578_1811

18. DNA (cytosine-5-)-methyltransferase, EC 2.1.1.37
   DNA cytosine + S-Adenosyl-L-methionine <=> DNA 5-methylcytosine + S-Adenosyl-homocysteine + H+  (cytosol)
   Genes: ebh:BSEPE_1405 or mbh:MMB_0688 or mgy:MGMSRv2__4029 or ank:AnaeK_3948

19. S-Adenosyl-L-homocysteine homocysteinylribohydrolase, EC 3.2.2.9
   H2O + S-Adenosyl-homocysteine <=> S-Ribosylhomocysteine + Adenine  (cytosol)
   Genes: lmo:lmo1494

20. S-Methyl-5'-Thioadenosine:Phosphate S-Methyl-5-Thio-Alpha-D-Ribosyl-Transferase, EC 2.4.2.28
   methylthioribose-1-phosphate + Adenine => 5-Methylthioadenosine + Phosphate  (cytosol)
   Genes: thef:E1B22_09150

21. 5'-methylthioadenosine nucleosidase, EC 3.2.2.16, 3.2.2.9
   H2O + 5-Methylthioadenosine <=> 5-Methylthio-D-ribose + Adenine  (cytosol)
   Genes: lmo:lmo1494

22. S-(5-deoxy-D-ribos-5-yl)-L-homocysteine homocysteine-lyase[(4S)-4,5-dihydroxypentan-2,3-dione-forming], EC 4.4.1.21
   S-Ribosylhomocysteine => N-(3-Oxododecanoyl)homoserine lactone + Homocysteine  (cytosol)
   Genes: lmn:LM5578_1426

23. L-methionine:oxidized-thioredoxin S-oxidoreductase, EC 1.8.4.13, 1.8.4.14
   H2O + L-Methionine + trdox <=> L-Methionine S-oxide + trdrd  (cytosol)
   Genes: lmo:lmo1595

24. 3-Mercaptolactate:NAD+ oxidoreductase, EC 1.1.1.27
   3-Mercaptolactate + NAD <=> Mercaptopyruvate + NADH + H+  (cytosol)
   Genes: tvu:AB849_006125 or lmo:lmo0210 or lmn:LM5578_1814 or lmo:lmo1534

25. Homoserine O-Succinyltransferase, EC 2.3.1.46
   Succinyl-CoA + L-Homoserine => CoA + O-Succinyl-L-homoserine  (cytosol)
   Genes: lmo:lmo0594

26. METBALT-RXN, EC 2.5.1.48, 4.3.1.-
   O-Succinyl-L-homoserine + H2O => NH3 + Succinate + H+ + 2-Oxobutyrate  (cytosol)
   Genes: lmo:lmo1680

27. Acetyl-CoA:L-homoserine O-acetyltransferase, EC 2.3.1.31
   Acetyl-CoA + L-Homoserine => CoA + O-Acetyl-L-homoserine  (cytosol)
   Genes: lmo:lmo0594

Genes: lmo:lmo0595, tpi:TREPR_0229, lmn:LM5578_1826, fia:NA23_01565, lmn:LM5578_2569, lmn:LM5578_2014, lmr:LMR479A_1923, rfr:Rfer_4139, lmo:lmo0223, lmn:LM5578_0280, mpl:Mpal_1220, ebh:BSEPE_1405, mbh:MMB_0688, mgy:MGMSRv2__4029, ank:AnaeK_3948, mdv:C5Q96_00430, lmn:LM5578_0332, lmr:LMR479A_1780, lmn:LM5578_0924, lmo:lmo1680, sagr:SAIL_20510, daa:AKL17_2636, tvu:AB849_006125, lmo:lmo0210, lmn:LM5578_1814, lmo:lmo1534, thef:E1B22_09150, lmn:LM5578_1811, lmo:lmo1595, lmn:LM5578_2098, pfu:PF0522, lmo:lmo0594, lmo:lmo1494, lmn:LM5578_1426

Subsystem: Cysteine and methionine metabolism